(S)-propane-1,2-diol degradation in Lachnospiraceae bacterium 1 4 56FAA
Subsystem of Generated by homology with MetaCyc database (JunGeng/Microbiota-D3), a genome-scale metabolic model of Lachnospiraceae bacterium 1 4 56FAA. It holds 3 reactions and 5 genes.

1. phosphate propionyltransferase;phosphate propanoyltransferase, EC 2.3.1.222
   propanoyl-CoA + phosphate ⇌ CoA + propanoyl phosphate  (system)
   Genes: WP_009268002.1 or WP_009268586.1
   Evidence: PMID 17158662
   Rhea 28046; KEGG R00921

2. propanediol dehydratase, EC 4.2.1.28
   (S)-propane-1,2-diol → 1-propanal + H2O  (system)
   Genes: WP_009267494.1 or WP_009267495.1
   Rhea 14572; KEGG R02376

3. propanal reductase;propionaldehyde reductase, EC 1.1.1.1
   1-propanal + NADH + H+ → NAD+ + propan-1-ol  (system)
   Genes: WP_009267997.1
   Evidence: PMID 18937343

Genes: WP_009267997.1, WP_009268002.1, WP_009268586.1, WP_009267494.1, WP_009267495.1